TCA cycle IV (2-oxoglutarate decarboxylase) in an organism or community that the file does not name
Subsystem of filtered-Reactions.tbl (DriesClose/Validation-PaRMMoSaHN), a genome-scale metabolic model of an organism or community that the file does not name. It holds 18 reactions and 9 genes.

reaction | equation | compartment | EC | gene rule | PMID
rxn00256_c0: acetyl-CoA:oxaloacetate C-acetyltransferase (thioester-hydrolysing) | H2O + Acetyl-CoA + Oxaloacetate => H+ + CoA + Citrate | cytosol | 2.3.3.3, 2.3.3.16, 2.3.3.1, 4.1.3.7 | BCPNCO_05135 | -
rxn00973_c0: citrate hydroxymutase | Citrate <=> Isocitrate | cytosol | 4.2.1.3, 4.2.1.4 | BCPNCO_05140 or BCPNCO_16185 | -
rxn01388_c0: isocitrate hydro-lyase (cis-aconitate-forming) | Isocitrate <=> H2O + cis-Aconitate | cytosol | 4.2.1.3, 4.2.1.4 | BCPNCO_05140 or BCPNCO_16185 | -
rxn00974_c0: citrate hydro-lyase (cis-aconitate-forming) | Citrate <=> H2O + cis-Aconitate | cytosol | 4.2.1.3, 4.2.1.4 | BCPNCO_05140 or BCPNCO_16185 | -
rxn15280_c0: isocitrate hydro-lyase (cis-aconitate-forming) | D-threo-Isocitric acid <=> H2O + cis-Aconitate | cytosol | 4.2.1.3, 4.2.1.4 | BCPNCO_05140 or BCPNCO_16185 | -
rxn15281_c0: isocitrate hydro-lyase (cis-aconitate-forming) | D-erythro-Isocitric acid <=> H2O + cis-Aconitate | cytosol | 4.2.1.3, 4.2.1.4 | BCPNCO_05140 or BCPNCO_16185 | -
rxn15171_c0: citrate hydroxymutase | Citrate <=> D-threo-Isocitric acid | cytosol | 4.2.1.3, 4.2.1.4 | BCPNCO_05140 or BCPNCO_16185 | -
rxn15172_c0: citrate hydroxymutase | Citrate <=> D-erythro-Isocitric acid | cytosol | 4.2.1.3, 4.2.1.4 | BCPNCO_05140 or BCPNCO_16185 | -
rxn00442_c0: alpha-ketoglutarate decarboxylase | CO2 + Succinatesemialdehyde-thiamindiphosphateanion => H+ + TPP + 2-Oxoglutarate | cytosol | 4.1.1.71 | BCPNCO_16165 or BCPNCO_18665 | -
rxn00203_c0: 2-Oxoglutarate carboxy-lyase | H+ + 2-Oxoglutarate => CO2 + 4-Oxobutanoate | cytosol | 4.1.1.71 | BCPNCO_16165 or BCPNCO_18665 | -
rxn04675_c0: menaquinone biosynthesis protein-related | H+ + 2-Oxoglutarate + Isochorismate => CO2 + Pyruvate + SHCHC | cytosol | 4.1.1.71 | BCPNCO_16165 or BCPNCO_18665 | -
rxn00799_c0: (S)-malate hydro-lyase (fumarate-forming) | L-Malate <=> H2O + Fumarate | cytosol | 4.2.1.2 | BCPNCO_01520 or BCPNCO_08550 | -
rxn08527_c0: fumarate reductase | Fumarate + Menaquinol 8 => Succinate + Menaquinone 8 | cytosol | 1.3.5.1 | BCPNCO_05405 or BCPNCO_05410 | -
rxn09272_c0: fumarate reductase complex (i.e. FRD, involved in anaerobic respiration, repressed in aerobic respiration) | Succinate + Ubiquinone-8 => Fumarate + Ubiquinol-8 | cytosol | 1.3.5.1 | BCPNCO_05405 or BCPNCO_05410 | -
rxn08528_c0: fumarate reductase | Fumarate + 2-Demethylmenaquinol 8 => Succinate + 2-Demethylmenaquinone 8 | cytosol | 1.3.5.1 | BCPNCO_05405 or BCPNCO_05410 | -
rxn09417_c0: Succinic dehydrogenase | Succinate + Ubiquinone-6 => Fumarate + Ubiquinol-6 | cytosol | 1.3.5.1 | BCPNCO_05405 or BCPNCO_05410 | -
rxn13706_c0: succinate dehydrogenase (menaquinol 7:0 proton) | Fumarate [cytosol] + mql7 [extracellular space] <=> Succinate [cytosol] + Menaquinone 7 [extracellular space] | several | 1.3.5.1 | BCPNCO_05405 or BCPNCO_05410 | -
rxn13707_c0: succinate dehydrogenase (methylmenaquinol 7: 0proton) | Fumarate [cytosol] + methymenaquinol 7 [extracellular space] => Succinate [cytosol] + methylmenaquinone 7 [extracellular space] | several | 1.3.5.1 | BCPNCO_05405 or BCPNCO_05410 | -